Transport, periplasmatic in Vibrio campbellii HY01 (part 2 of 2)
Subsystem of AGORA2 Vibrio campbellii HY01, a genome-scale metabolic model of Vibrio campbellii HY01, version 2.01. It holds 276 reactions.

- ATP [cytosol] + Glycyl-L-tyrosine [periplasm] + H2O [cytosol] → ADP [cytosol] + Glycyl-L-tyrosine [cytosol] + H+ [cytosol] + phosphate [cytosol]. Glycyl-L-tyrosine transport via ABC system, periplasmatic, no gene assigned.
- Glycine [extracellular space] ⇌ Glycine [periplasm]. Glycine diffusion extracellular to periplasm, no gene assigned.
- Glycine [periplasm] + H+ [periplasm] ⇌ Glycine [cytosol] + H+ [cytosol]. Glycine Reversible Transport via Proton Symport, periplasmatic, no gene assigned.
- H2O [extracellular space] ⇌ H2O [periplasm]. Water diffusion extracellular to periplasm, no gene assigned.
- H2O [periplasm] ⇌ H2O [cytosol]. H2O Transport via Diffusion, periplasmatic, no gene assigned.
- Hexadecanoate (n-C16:0) [extracellular space] ⇌ Hexadecanoate (n-C16:0) [periplasm]. Hexadecanoate (n-C16:0) diffusion extracellular to periplasm, no gene assigned.
- H+ [periplasm] + Hexadecanoate (n-C16:0) [periplasm] → H+ [cytosol] + Hexadecanoate (n-C16:0) [cytosol]. Hexadecanoate transport via proton symport, periplasmatic, no gene assigned.
- ATP [cytosol] + H2O [cytosol] + Hg2+ [cytosol] → ADP [cytosol] + H+ [cytosol] + Hg2+ [periplasm] + phosphate [cytosol]. Mercury (Hg+2) ABC transporter, periplasmatic, no gene assigned.
- Hg2+ [extracellular space] ⇌ Hg2+ [periplasm]. Hg2+ diffusion extracellular to periplasm, no gene assigned.
- Hypoxanthine [extracellular space] ⇌ Hypoxanthine [periplasm]. Hypoxanthine diffusion extracellular to periplasm, no gene assigned.
- Hypoxanthine [periplasm] → Hypoxanthine [cytosol]. Hypoxanthine transport irreversible, periplasmatic, no gene assigned.
- H+ [extracellular space] ⇌ H+ [periplasm]. proton diffusion extracellular to periplasm, no gene assigned.
- L-isoleucine [extracellular space] ⇌ L-isoleucine [periplasm]. L-isoleucine diffusion extracellular to periplasm, no gene assigned.
- H+ [periplasm] + L-isoleucine [periplasm] ⇌ H+ [cytosol] + L-isoleucine [cytosol]. L-isoleucine reversible transport via proton symport, periplasmatic, no gene assigned.
- Indole [extracellular space] ⇌ Indole [periplasm]. Indole diffusion extracellular to periplasm, no gene assigned.
- H+ [periplasm] + Indole [periplasm] ⇌ H+ [cytosol] + Indole [cytosol]. Indole transport via proton symport, reversible, periplasmatic, no gene assigned.
- potassium [extracellular space] ⇌ potassium [periplasm]. potassium diffusion extracellular to periplasm, no gene assigned.
- potassium [periplasm] ⇌ potassium [cytosol]. potassium transport via uniport reversible (facilitated diffusion), periplasmatic, no gene assigned.
- H+ [periplasm] + potassium [cytosol] → H+ [cytosol] + potassium [periplasm]. potassium proton antiporter irreversible, periplasmatic, no gene assigned.
- D-lactate [extracellular space] ⇌ D-lactate [periplasm]. D-lactate diffusion extracellular to periplasm, no gene assigned.
- H+ [periplasm] + D-lactate [periplasm] ⇌ H+ [cytosol] + D-lactate [cytosol]. D-Lactate Transport via Proton Symport, periplasmatic, no gene assigned.
- L-lactate [extracellular space] ⇌ L-lactate [periplasm]. L-lactate diffusion extracellular to periplasm, no gene assigned.
- H+ [periplasm] + L-lactate [periplasm] ⇌ H+ [cytosol] + L-lactate [cytosol]. L-Lactate Reversible Transport via Proton Symport, periplasmatic, no gene assigned.
- L-leucine [extracellular space] ⇌ L-leucine [periplasm]. L-leucine diffusion extracellular to periplasm, no gene assigned.
- H+ [periplasm] + L-leucine [periplasm] ⇌ H+ [cytosol] + L-leucine [cytosol]. L-leucine reversible transport via proton symport, periplasmatic, no gene assigned.
- Maltohexaose [extracellular space] ⇌ Maltohexaose [periplasm]. Maltohexaose diffusion extracellular to periplasm, no gene assigned.
- ATP [cytosol] + H2O [cytosol] + Maltohexaose [periplasm] → ADP [cytosol] + H+ [cytosol] + Maltohexaose [cytosol] + phosphate [cytosol]. maltohexaose transport via ABC system, periplasmatic, no gene assigned.
- maltotriose [extracellular space] ⇌ maltotriose [periplasm]. maltotriose diffusion extracellular to periplasm, no gene assigned.
- ATP [cytosol] + H2O [cytosol] + maltotriose [periplasm] → ADP [cytosol] + H+ [cytosol] + maltotriose [cytosol] + phosphate [cytosol]. Maltotriose transport via ABC system, periplasmatic (EC 3.6.3), no gene assigned.
- Maltose [extracellular space] ⇌ Maltose [periplasm]. Maltose diffusion extracellular to periplasm, no gene assigned.
- ATP [cytosol] + H2O [cytosol] + Maltose [periplasm] → ADP [cytosol] + H+ [cytosol] + Maltose [cytosol] + phosphate [cytosol]. maltose transport via ABC system, periplasmatic (EC 3.6.3.19), no gene assigned.
- Maltose [periplasm] + Phosphoenolpyruvate [cytosol] → Maltose 6-phosphate [cytosol] + Pyruvate [cytosol]. maltose transport via PEP:Pyr PTS, periplasmatic, no gene assigned.
- D-Mannose 6-phosphate [extracellular space] ⇌ D-Mannose 6-phosphate [periplasm]. D-Mannose 6-phosphate diffusion extracellular to periplasm, no gene assigned.
- D-Mannose 6-phosphate [periplasm] + 2 phosphate [cytosol] → D-Mannose 6-phosphate [cytosol] + 2 phosphate [periplasm]. Mannose-6-phosphate transport via phosphate antiport, periplasmatic, no gene assigned.
- mannotriose (beta-1,4) [extracellular space] ⇌ mannotriose (beta-1,4) [periplasm]. mannotriose (beta-1,4) diffusion extracellular to periplasm, no gene assigned.
- ATP [cytosol] + H2O [cytosol] + mannotriose (beta-1,4) [periplasm] → ADP [cytosol] + H+ [cytosol] + mannotriose (beta-1,4) [cytosol] + phosphate [cytosol]. mannotriose transport via ABC transporter, periplasmatic, no gene assigned.
- D-Mannose [extracellular space] ⇌ D-Mannose [periplasm]. D-Mannose diffusion extracellular to periplasm, no gene assigned.
- ATP [cytosol] + H2O [cytosol] + D-Mannose [periplasm] → ADP [cytosol] + H+ [cytosol] + D-Mannose [cytosol] + phosphate [cytosol]. mannose transport via ABC transporter, periplasmatic, no gene assigned.
- D-Mannose [periplasm] + Phosphoenolpyruvate [cytosol] → D-Mannose 6-phosphate [cytosol] + Pyruvate [cytosol]. D-mannose transport via PEP:Pyr PTS, periplasmatic, no gene assigned.
- Melibiose [extracellular space] ⇌ Melibiose [periplasm]. Melibiose diffusion extracellular to periplasm, no gene assigned.
- H+ [periplasm] + Melibiose [periplasm] ⇌ H+ [cytosol] + Melibiose [cytosol]. Melibiose transport in via symport, reversible, periplasmatic, no gene assigned.
- L-methionyl-L-alanine [extracellular space] ⇌ L-methionyl-L-alanine [periplasm]. L-methionyl-L-alanine diffusion extracellular to periplasm, no gene assigned.
- ATP [cytosol] + H2O [cytosol] + L-methionyl-L-alanine [periplasm] → ADP [cytosol] + H+ [cytosol] + L-methionyl-L-alanine [cytosol] + phosphate [cytosol]. L-methionyl-L-alanine transport via ABC system, periplasmatic, no gene assigned.
- L-methionine-R-sulfoxide [extracellular space] ⇌ L-methionine-R-sulfoxide [periplasm]. L-methionine-R-sulfoxide diffusion extracellular to periplasm, no gene assigned.
- ATP [cytosol] + H2O [cytosol] + L-methionine-R-sulfoxide [periplasm] → ADP [cytosol] + H+ [cytosol] + L-methionine-R-sulfoxide [cytosol] + phosphate [cytosol]. L-methionine R-oxide transport via ABC system, periplasmatic, no gene assigned.
- L-Methionine Sulfoxide [extracellular space] ⇌ L-Methionine Sulfoxide [periplasm]. L-Methionine Sulfoxide diffusion extracellular to periplasm, no gene assigned.
- ATP [cytosol] + H2O [cytosol] + L-Methionine Sulfoxide [periplasm] → ADP [cytosol] + H+ [cytosol] + L-Methionine Sulfoxide [cytosol] + phosphate [cytosol]. L-methionine S-oxide transport via ABC system, periplasmatic, no gene assigned.
- D-Methionine [extracellular space] ⇌ D-Methionine [periplasm]. D-Methionine diffusion extracellular to periplasm, no gene assigned.
- ATP [cytosol] + H2O [cytosol] + D-Methionine [periplasm] → ADP [cytosol] + H+ [cytosol] + D-Methionine [cytosol] + phosphate [cytosol]. D-methionine transport via ABC system, periplasmatic, no gene assigned.
- L-methionine [extracellular space] ⇌ L-methionine [periplasm]. L-methionine diffusion extracellular to periplasm, no gene assigned.
- ATP [cytosol] + H2O [cytosol] + L-methionine [periplasm] → ADP [cytosol] + H+ [cytosol] + L-methionine [cytosol] + phosphate [cytosol]. L-methionine transport via ABC system, periplasmatic, no gene assigned.
- magnesium [extracellular space] ⇌ magnesium [periplasm]. magnesium diffusion extracellular to periplasm, no gene assigned.
- ATP [cytosol] + H2O [cytosol] + magnesium [periplasm] → ADP [cytosol] + H+ [cytosol] + magnesium [cytosol] + phosphate [cytosol]. magnesium transport via ABC system, periplasmatic, no gene assigned.
- Mn2+ [extracellular space] ⇌ Mn2+ [periplasm]. Mn2+ diffusion extracellular to periplasm, no gene assigned.
- H+ [periplasm] + Mn2+ [periplasm] → H+ [cytosol] + Mn2+ [cytosol]. manganese transport in via proton symport, periplasmatic, no gene assigned.
- D-Mannitol [extracellular space] ⇌ D-Mannitol [periplasm]. D-Mannitol diffusion extracellular to periplasm, no gene assigned.
- D-Mannitol [periplasm] + Phosphoenolpyruvate [cytosol] → D-Mannitol 1-phosphate [cytosol] + Pyruvate [cytosol]. mannitol transport via PEP:Pyr PTS, periplasmatic, no gene assigned.
- Sodium [extracellular space] ⇌ Sodium [periplasm]. Sodium diffusion extracellular to periplasm, no gene assigned.
- H+ [periplasm] + Sodium [cytosol] ⇌ H+ [cytosol] + Sodium [periplasm]. Sodium Proton Antiporter (H:Na Is 1:1), periplasmatic, no gene assigned.
- Ammonium [periplasm] ⇌ Ammonium [cytosol]. Transport of Ammonium ion, periplasmatic, no gene assigned.
- Ammonium [extracellular space] ⇌ Ammonium [periplasm]. Ammonium diffusion extracellular to periplasm, no gene assigned.
- NMN [extracellular space] ⇌ NMN [periplasm]. NMN diffusion extracellular to periplasm, no gene assigned.
- NMN [periplasm] → NMN [cytosol]. NMN permease, periplasmatic, no gene assigned.
- O2 [periplasm] → O2 [cytosol]. O2 transport in via diffusion, periplasmatic, no gene assigned.
- O2 [extracellular space] ⇌ O2 [periplasm]. O2 diffusion extracellular to periplasm, no gene assigned.
- octadecanoate (n-C18:0) [extracellular space] ⇌ octadecanoate (n-C18:0) [periplasm]. octadecanoate (n-C18:0) diffusion extracellular to periplasm, no gene assigned.
- H+ [periplasm] + octadecanoate (n-C18:0) [periplasm] → H+ [cytosol] + octadecanoate (n-C18:0) [cytosol]. Octadecanoate transport via proton symport, periplasmatic, no gene assigned.
- Ornithine [extracellular space] ⇌ Ornithine [periplasm]. Ornithine diffusion extracellular to periplasm, no gene assigned.
- ATP [cytosol] + H2O [cytosol] + Ornithine [periplasm] → ADP [cytosol] + H+ [cytosol] + Ornithine [cytosol] + phosphate [cytosol]. ornithine transport via ABC system, periplasmatic (EC 3.6.3.21), no gene assigned.
- Ornithine [cytosol] + Putrescine [periplasm] ⇌ Ornithine [periplasm] + Putrescine [cytosol]. putrescine/ornithine antiporter, periplasmatic, no gene assigned.
- oxalate(2-) [cytosol] → oxalate(2-) [periplasm]. Oxalate secretion by diffusion, periplasmatic, no gene assigned.
- oxalate(2-) [extracellular space] ⇌ oxalate(2-) [periplasm]. oxalate(2-) diffusion extracellular to periplasm, no gene assigned.
- Lead [extracellular space] ⇌ Lead [periplasm]. Lead diffusion extracellular to periplasm, no gene assigned.
- ATP [cytosol] + H2O [cytosol] + Lead [cytosol] → ADP [cytosol] + H+ [cytosol] + Lead [periplasm] + phosphate [cytosol]. Lead (Pb+2) ABC transporter, periplasmatic, no gene assigned.
- Protoheme [extracellular space] ⇌ Protoheme [periplasm]. Protoheme diffusion extracellular to periplasm, no gene assigned.
- ATP [cytosol] + H2O [cytosol] + Protoheme [periplasm] → ADP [cytosol] + H+ [cytosol] + Protoheme [cytosol] + phosphate [cytosol]. Heme transport via ABC system, periplasmatic, no gene assigned.
- L-phenylalanine [extracellular space] ⇌ L-phenylalanine [periplasm]. L-phenylalanine diffusion extracellular to periplasm, no gene assigned.
- H+ [periplasm] + L-phenylalanine [periplasm] ⇌ H+ [cytosol] + L-phenylalanine [cytosol]. L-phenylalanine reversible transport via proton symport, periplasmatic, no gene assigned.
- ATP [cytosol] + H2O [cytosol] + phosphate [periplasm] → ADP [cytosol] + H+ [cytosol] + 2 phosphate [cytosol]. phosphate transport via ABC system, periplasmatic, no gene assigned.
- H+ [periplasm] + phosphate [periplasm] → H+ [cytosol] + phosphate [cytosol]. PIt6b irreversible, periplasmatic, no gene assigned.
- 3 Sodium [periplasm] + phosphate [periplasm] → 3 Sodium [cytosol] + phosphate [cytosol]. PIt7ir, periplasmatic, no gene assigned.
- phosphate [extracellular space] ⇌ phosphate [periplasm]. hydrogenphosphate diffusion extracellular to periplasm, no gene assigned.
- (R)-Pantothenate [extracellular space] ⇌ (R)-Pantothenate [periplasm]. (R)-Pantothenate diffusion extracellular to periplasm, no gene assigned.
- ATP [cytosol] + H2O [cytosol] + (R)-Pantothenate [periplasm] → ADP [cytosol] + H+ [cytosol] + phosphate [cytosol] + (R)-Pantothenate [cytosol]. Pantothenate transport via ECF transporter, periplasmatic, no gene assigned.
- H+ [cytosol] + Propionate [cytosol] ⇌ H+ [periplasm] + Propionate [periplasm]. Propionate transport via proton symport reversible, periplasmatic, no gene assigned.
- Propionate [extracellular space] ⇌ Propionate [periplasm]. propionate diffusion extracellular to periplasm, no gene assigned.
- H+ [cytosol] + Diphosphate [cytosol] → H+ [periplasm] + Diphosphate [periplasm]. Diphosphate export via proton symport, periplasmatic, no gene assigned.
- Diphosphate [extracellular space] ⇌ Diphosphate [periplasm]. Diphosphate diffusion extracellular to periplasm, no gene assigned.
- Phenylpropanoate [extracellular space] ⇌ Phenylpropanoate [periplasm]. Phenylpropanoate diffusion extracellular to periplasm, no gene assigned.
- H+ [periplasm] + Phenylpropanoate [periplasm] ⇌ H+ [cytosol] + Phenylpropanoate [cytosol]. 3-phenylpropionate transport via proton symport, reversible, periplasmatic, no gene assigned.
- L-proline [extracellular space] ⇌ L-proline [periplasm]. L-proline diffusion extracellular to periplasm, no gene assigned.
- ATP [cytosol] + H2O [cytosol] + L-proline [periplasm] → ADP [cytosol] + H+ [cytosol] + phosphate [cytosol] + L-proline [cytosol]. L-proline transport via ABC system, periplasmatic, no gene assigned.
- H+ [periplasm] + L-proline [periplasm] ⇌ H+ [cytosol] + L-proline [cytosol]. L-Proline Reversible Transport via Proton Symport, periplasmatic, no gene assigned.
- Sodium [periplasm] + L-proline [periplasm] → Sodium [cytosol] + L-proline [cytosol]. Na+/Proline-L Symporter, periplasmatic, no gene assigned.
- Putrescine [extracellular space] ⇌ Putrescine [periplasm]. Putrescine diffusion extracellular to periplasm, no gene assigned.
- ATP [cytosol] + H2O [cytosol] + Putrescine [periplasm] → ADP [cytosol] + H+ [cytosol] + phosphate [cytosol] + Putrescine [cytosol]. Putrescine-ABC transport, periplasmatic (EC 3.6.3.31), no gene assigned.
- H+ [periplasm] + Putrescine [periplasm] → H+ [cytosol] + Putrescine [cytosol]. putrescine transport in via proton symport, periplasmatic, no gene assigned.
- Pyruvate [extracellular space] ⇌ Pyruvate [periplasm]. pyruvate diffusion extracellular to periplasm, no gene assigned.
- Riboflavin [extracellular space] ⇌ Riboflavin [periplasm]. Riboflavin diffusion extracellular to periplasm, no gene assigned.
- H+ [periplasm] + Riboflavin [periplasm] ⇌ H+ [cytosol] + Riboflavin [cytosol]. riboflavin transport in via proton symport reversible, periplasmatic, no gene assigned.
- D-ribose [extracellular space] ⇌ D-ribose [periplasm]. D-ribose diffusion extracellular to periplasm, no gene assigned.
- ATP [cytosol] + H2O [cytosol] + D-ribose [periplasm] → ADP [cytosol] + H+ [cytosol] + phosphate [cytosol] + D-ribose [cytosol]. D-ribose transport via ABC system, periplasmatic (EC 3.6.3.17), no gene assigned.
- ATP [cytosol] + H2O [cytosol] + D-ribose [cytosol] → ADP [cytosol] + H+ [cytosol] + phosphate [cytosol] + D-ribose [periplasm]. D-ribose transport out via ABC system, periplasmatic, no gene assigned.
- Salicin [extracellular space] ⇌ Salicin [periplasm]. Salicin diffusion extracellular to periplasm, no gene assigned.
- Phosphoenolpyruvate [cytosol] + Salicin [periplasm] → Pyruvate [cytosol] + Salicin 6-phosphate [cytosol]. salicin transport via PEP:Pyr PTS, periplasmatic, no gene assigned.
- D-glucitol [extracellular space] ⇌ D-glucitol [periplasm]. D-glucitol diffusion extracellular to periplasm, no gene assigned.
- Phosphoenolpyruvate [cytosol] + D-glucitol [periplasm] → Pyruvate [cytosol] + D-Sorbitol 6-phosphate [cytosol]. D sorbitol transport via PEPPyr PTS, periplasmatic, no gene assigned.
- L-serine [extracellular space] ⇌ L-serine [periplasm]. L-serine diffusion extracellular to periplasm, no gene assigned.
- H+ [periplasm] + L-serine [periplasm] ⇌ H+ [cytosol] + L-serine [cytosol]. L-serine reversible transport via proton symport, periplasmatic, no gene assigned.
- Siroheme [extracellular space] ⇌ Siroheme [periplasm]. Siroheme diffusion extracellular to periplasm, no gene assigned.
- ATP [cytosol] + H2O [cytosol] + Siroheme [periplasm] → ADP [cytosol] + H+ [cytosol] + phosphate [cytosol] + Siroheme [cytosol]. Siroheme transport via ABC system, periplasmatic, no gene assigned.
- sulfate [extracellular space] ⇌ sulfate [periplasm]. sulfate diffusion extracellular to periplasm, no gene assigned.
- H+ [periplasm] + sulfate [periplasm] ⇌ H+ [cytosol] + sulfate [cytosol]. sulfate transport in via proton symport, periplasmatic, no gene assigned.
- Spermidine [extracellular space] ⇌ Spermidine [periplasm]. Spermidine diffusion extracellular to periplasm, no gene assigned.
- ATP [cytosol] + H2O [cytosol] + Spermidine [periplasm] → ADP [cytosol] + H+ [cytosol] + phosphate [cytosol] + Spermidine [cytosol]. spermidine transport via ABC system, periplasmatic (EC 3.6.3.31), no gene assigned.
- Succinate [extracellular space] ⇌ Succinate [periplasm]. Succinate diffusion extracellular to periplasm, no gene assigned.
- H+ [periplasm] + Succinate [periplasm] ⇌ H+ [cytosol] + Succinate [cytosol]. succinate transport via proton symport, periplasmatic, no gene assigned.
- Sucrose [extracellular space] ⇌ Sucrose [periplasm]. Sucrose diffusion extracellular to periplasm, no gene assigned.
- Phosphoenolpyruvate [cytosol] + Sucrose [periplasm] → Pyruvate [cytosol] + Sucrose 6-phosphate [cytosol]. sucrose transport via PEP:Pyr PTS, periplasmatic, no gene assigned.
- Taurine [extracellular space] ⇌ Taurine [periplasm]. Taurine diffusion extracellular to periplasm, no gene assigned.
- taurocholate [extracellular space] ⇌ taurocholate [periplasm]. Taurocholate diffusion extracellular to periplasm, no gene assigned.
- taurochenodeoxycholate [extracellular space] ⇌ taurochenodeoxycholate [periplasm]. taurochenodeoxycholate diffusion extracellular to periplasm, no gene assigned.
- Thiamin [extracellular space] ⇌ Thiamin [periplasm]. Thiamin diffusion extracellular to periplasm, no gene assigned.
- ATP [cytosol] + H2O [cytosol] + Thiamin [periplasm] → ADP [cytosol] + H+ [cytosol] + phosphate [cytosol] + Thiamin [cytosol]. thiamine transport via ABC system, periplasmatic, no gene assigned.
- Trimethylamine N-oxide [extracellular space] ⇌ Trimethylamine N-oxide [periplasm]. Trimethylamine N-oxide diffusion extracellular to periplasm, no gene assigned.
- trimethylamine [extracellular space] ⇌ trimethylamine [periplasm]. trimethylamine diffusion extracellular to periplasm, no gene assigned.
- Trehalose [extracellular space] ⇌ Trehalose [periplasm]. Trehalose diffusion extracellular to periplasm, no gene assigned.
- Phosphoenolpyruvate [cytosol] + Trehalose [periplasm] → Pyruvate [cytosol] + alpha,alpha-Trehalose 6-phosphate [cytosol]. trehalose transport via PEP:Pyr PTS, periplasmatic (EC 2.7.1.69), no gene assigned.
- L-tryptophan [extracellular space] ⇌ L-tryptophan [periplasm]. L-tryptophan diffusion extracellular to periplasm, no gene assigned.
- H+ [periplasm] + L-tryptophan [periplasm] ⇌ H+ [cytosol] + L-tryptophan [cytosol]. L-tryptophan reversible transport via proton symport, periplasmatic, no gene assigned.
- tetradecanoate (n-C14:0) [extracellular space] ⇌ tetradecanoate (n-C14:0) [periplasm]. tetradecanoate (n-C14:0) diffusion extracellular to periplasm, no gene assigned.
- H+ [periplasm] + tetradecanoate (n-C14:0) [periplasm] → H+ [cytosol] + tetradecanoate (n-C14:0) [cytosol]. Tetradecanoate transport via proton symport, periplasmatic, no gene assigned.
- L-tyrosine [extracellular space] ⇌ L-tyrosine [periplasm]. L-tyrosine diffusion extracellular to periplasm, no gene assigned.
- H+ [periplasm] + L-tyrosine [periplasm] ⇌ H+ [cytosol] + L-tyrosine [cytosol]. L-tyrosine reversible transport via proton symport, periplasmatic, no gene assigned.
- uracil [extracellular space] ⇌ uracil [periplasm]. uracil diffusion extracellular to periplasm, no gene assigned.
- H+ [periplasm] + uracil [periplasm] → H+ [cytosol] + uracil [cytosol]. uracil transport in via proton symport, periplasmatic, no gene assigned.
- L-valine [extracellular space] ⇌ L-valine [periplasm]. L-valine diffusion extracellular to periplasm, no gene assigned.
- H+ [periplasm] + L-valine [periplasm] ⇌ H+ [cytosol] + L-valine [cytosol]. L-valine reversible transport via proton symport, periplasmatic, no gene assigned.
- Xanthine [extracellular space] ⇌ Xanthine [periplasm]. Xanthine diffusion extracellular to periplasm, no gene assigned.
- H+ [periplasm] + Xanthine [periplasm] ⇌ H+ [cytosol] + Xanthine [cytosol]. xanthine transport in via proton symport, periplasmatic, no gene assigned.
- Zinc [extracellular space] ⇌ Zinc [periplasm]. Zinc diffusion extracellular to periplasm, no gene assigned.
- ATP [cytosol] + H2O [cytosol] + Zinc [periplasm] → ADP [cytosol] + H+ [cytosol] + phosphate [cytosol] + Zinc [cytosol]. zinc transport via ABC system, periplasmatic (EC 3.6.3.5), no gene assigned.